# Cardiolipin Biosynthesis CL(i-12:0/a-21:0/18:2(9Z,11Z)/i-14:0) (SMP0050422, PW051330)

Organism: Homo sapiens
Category: Disease

## Description
Cardiolipin (CL) is an important component of the inner mitochondrial membrane where it constitutes about 20% of the total lipid composition. It is essential for the optimal function of numerous enzymes that are involved in mitochondrial energy metabolism. (Wikipedia) Cardiolipin biosynthesis occurs mainly in the mitochondria, but there also exists an alternative synthesis route for CDP-diacylglycerol that takes place in the endoplasmic reticulum. This second route may supplement this pathway. All membrane-localized enzymes are coloured dark green in the image. First, dihydroxyacetone phosphate (or glycerone phosphate) from glycolysis is used by the cytosolic enzyme glycerol-3-phosphate dehydrogenase [NAD(+)] to synthesize sn-glycerol 3-phosphate. Second, the mitochondrial outer membrane enzyme glycerol-3-phosphate acyltransferase esterifies an acyl-group to the sn-1 position of sn-glycerol 3-phosphate to form 1-acyl-sn-glycerol 3-phosphate (lysophosphatidic acid or LPA). Third, the enzyme 1-acyl-sn-glycerol-3-phosphate acyltransferase converts LPA into phosphatidic acid (PA or 1,2-diacyl-sn-glycerol 3-phosphate) by esterifying an acyl-group to the sn-2 position of the glycerol backbone. PA is then transferred to the inner mitochondrial membrane to continue cardiolipin synthesis. Fourth, magnesium-dependent phosphatidate cytidylyltransferase catalyzes the conversion of PA into CDP-diacylglycerol. Fifth, CDP-diacylglycerol--glycerol-3-phosphate 3-phosphatidyltransferase synthesizes phosphatidylglycerophosphate (PGP). Sixth, phosphatidylglycerophosphatase and protein-tyrosine phosphatase dephosphorylates PGP to form phosphatidylglycerol (PG). Last, cardiolipin synthase catalyzes the synthesis of cardiolipin by transferring a phosphatidyl group from a second CDP-diacylglycerol to PG. It requires a divalent metal cation cofactor. Newly synthesized cardiolipins undergo remodeling, a process carried out by the enzyme tafazzin. A mutated tafazzin gene disrupts this post-synthetic remodeling and causes Barth syndrome (BTHS), an X-linked human disease (PMID: 16973164). BTHS patients seem to lack acyl specificity and consequently, many potential cardiolipin species can exist (PMID: 16226238).

## Proteins
Phosphatidate cytidylyltransferase 2 (CDS2, O95674); Cardiolipin synthase (CRLS1, Q9UJA2); CDP-diacylglycerol--glycerol-3-phosphate 3-phosphatidyltransferase, mitochondrial (PGS1, Q32NB8); Glycerol-3-phosphate acyltransferase 1, mitochondrial (GPAM, Q9HCL2); Glycerol-3-phosphate dehydrogenase [NAD(+)], cytoplasmic (GPD1, P21695); Phosphatidylglycerophosphatase and protein-tyrosine phosphatase 1 (PTPMT1, Q8WUK0); 1-acyl-sn-glycerol-3-phosphate acyltransferase epsilon (AGPAT5, Q9NUQ2)

## Metabolites
Anteisoheneicosanoyl-CoA; CDP-DG(18:2(9Z,11Z)/i-14:0); CDP-DG(i-12:0/a-21:0); CL(i-12:0/a-21:0/18:2(9Z,11Z)/i-14:0); Coenzyme A; Cytidine monophosphate; Cytidine triphosphate; Dihydroxyacetone phosphate; Glycerol 3-phosphate; Hydrogen Ion; Isododecanoyl-CoA; LPA(i-12:0/0:0); NAD; NADH; PA(i-12:0/a-21:0); PG(i-12:0/a-21:0); PGP(i-12:0/a-21:0); Phosphate; Pyrophosphate; Water

## Reactions and transport
1. NADH + Dihydroxyacetone phosphate + Hydrogen Ion => NAD + Glycerol 3-phosphate; enzyme: Glycerol-3-phosphate dehydrogenase [NAD(+)], cytoplasmic (GPD1)
2. Isododecanoyl-CoA + Glycerol 3-phosphate => Coenzyme A + LPA(i-12:0/0:0); enzyme: Glycerol-3-phosphate acyltransferase 1, mitochondrial (GPAM)
3. LPA(i-12:0/0:0) + Anteisoheneicosanoyl-CoA => Coenzyme A + PA(i-12:0/a-21:0); enzyme: 1-acyl-sn-glycerol-3-phosphate acyltransferase epsilon (AGPAT5)
4. Cytidine triphosphate + PA(i-12:0/a-21:0) => CDP-DG(i-12:0/a-21:0) + Pyrophosphate; enzyme: Phosphatidate cytidylyltransferase 2 (CDS2); EC 2.7.7.41
5. CDP-DG(i-12:0/a-21:0) + Glycerol 3-phosphate => Cytidine monophosphate + PGP(i-12:0/a-21:0); enzyme: CDP-diacylglycerol--glycerol-3-phosphate 3-phosphatidyltransferase, mitochondrial (PGS1); EC 2.7.8.5
6. Water + PGP(i-12:0/a-21:0) => Phosphate + PG(i-12:0/a-21:0); enzyme: Phosphatidylglycerophosphatase and protein-tyrosine phosphatase 1 (PTPMT1)
7. CDP-DG(18:2(9Z,11Z)/i-14:0) + PG(i-12:0/a-21:0) => Cytidine monophosphate + CL(i-12:0/a-21:0/18:2(9Z,11Z)/i-14:0); enzyme: Cardiolipin synthase (CRLS1)

## Linked pathways
Glycolysis via Dihydroxyacetone phosphate

## References
PMID 16678169, PMID 21173190, PMID 22409430, PMID 18238778, PMID 16460752, PMID 24549054, PMID 7772607, PMID 14702039, PMID 17974005